Lightreactions in an organism or community that the file does not name (part 19 of 52)
Subsystem of Model Exported from COBRA Toolbox (emilpaulitz/PCM), a genome-scale metabolic model of an organism or community that the file does not name. It holds 1629 reactions and 110 genes.

- 2 H2O, water [chloroplast] + 4 H+, proton [chloroplast] + 4 Photon [chloroplast] + 2 Plastoquinone-9 [chloroplast] + 0.0101535 prot_G00236 [chloroplast] + 0.00851752 prot_G00247 [chloroplast] + 0.0043989 prot_G00294 [chloroplast] + 0.00585607 prot_G00357 [chloroplast] + 0.00411388 prot_G00602 [chloroplast] + 0.00354605 prot_G00645 [chloroplast] + 0.00334461 prot_G00899 [chloroplast] + 0.00747528 prot_G01087 [chloroplast] + 0.0106338 prot_G01424 [chloroplast] + 0.0266649 prot_G01579 [chloroplast] + 0.0033811 prot_G01591 [chloroplast] + 0.0170967 prot_G01637 [chloroplast] + 0.0118793 prot_G01719 [chloroplast] + 0.0144323 prot_P56761 [chloroplast] + 0.00342562 prot_P56779 [chloroplast] + 0.00150243 prot_P56781 [chloroplast] + 0.0025454 prot_P56782 [chloroplast] + 0.00239724 prot_P56790 [chloroplast] + 0.00163125 prot_P60129 [chloroplast] + 0.00139477 prot_P61839 [chloroplast] + 0.00161446 prot_P62095 [chloroplast] + 0.00152104 prot_P62100 [chloroplast] + 0.00138054 prot_P62109 [chloroplast] + 0.00172321 prot_P62113 [chloroplast] -> O2, oxygen [chloroplast] + 4 H+, proton [thylakoidLumen] + 2 Plastoquinol-9 [chloroplast]. photosystem II (EC 1.10.3.9), encoded by ATSah_0_CG10480 and ATSah_0_CG10980 and ATSah_0_CG10990 and ATSah_0_CG11620 and ATSah_0_1G15510 and ATSah_0_1G42560 and ATSah_0_1G60130 and ATSah_0_1G70900 and ATSah_0_2G15380 and ATSah_0_2G30860 and ATSah_0_3G30240 and ATSah_0_4G14820 and ATSah_0_5G64760 and AtCg00070 and AtCg00080 and AtCg00220 and AtCg00270 and AtCg00300 and AtCg00550 and AtCg00560 and AtCg00570 and AtCg00580 and AtCg00690 and AtCg00700.
- 2 H2O, water [chloroplast] + 4 H+, proton [chloroplast] + 4 Photon [chloroplast] + 2 Plastoquinone-9 [chloroplast] + 0.0101535 prot_G00236 [chloroplast] + 0.00851752 prot_G00247 [chloroplast] + 0.0043989 prot_G00294 [chloroplast] + 0.00585607 prot_G00357 [chloroplast] + 0.00411388 prot_G00602 [chloroplast] + 0.00354605 prot_G00645 [chloroplast] + 0.00334461 prot_G00899 [chloroplast] + 0.00747528 prot_G01087 [chloroplast] + 0.0106338 prot_G01424 [chloroplast] + 0.0170967 prot_G01606 [chloroplast] + 0.0118793 prot_G01693 [chloroplast] + 0.0033811 prot_G01701 [chloroplast] + 0.0266649 prot_G01737 [chloroplast] + 0.0144323 prot_P56761 [chloroplast] + 0.00342562 prot_P56779 [chloroplast] + 0.00150243 prot_P56781 [chloroplast] + 0.0025454 prot_P56782 [chloroplast] + 0.00239724 prot_P56790 [chloroplast] + 0.00163125 prot_P60129 [chloroplast] + 0.00139477 prot_P61839 [chloroplast] + 0.00161446 prot_P62095 [chloroplast] + 0.00152104 prot_P62100 [chloroplast] + 0.00138054 prot_P62109 [chloroplast] + 0.00172321 prot_P62113 [chloroplast] -> O2, oxygen [chloroplast] + 4 H+, proton [thylakoidLumen] + 2 Plastoquinol-9 [chloroplast]. photosystem II (EC 1.10.3.9), encoded by ATSah_0_CG10660 and ATSah_0_CG10890 and ATSah_0_CG11090 and ATSah_0_CG11420 and ATSah_0_1G15510 and ATSah_0_1G42560 and ATSah_0_1G60130 and ATSah_0_1G70900 and ATSah_0_2G15380 and ATSah_0_2G30860 and ATSah_0_3G30240 and ATSah_0_4G14820 and ATSah_0_5G64760 and AtCg00070 and AtCg00080 and AtCg00220 and AtCg00270 and AtCg00300 and AtCg00550 and AtCg00560 and AtCg00570 and AtCg00580 and AtCg00690 and AtCg00700.
- 2 H2O, water [chloroplast] + 4 H+, proton [chloroplast] + 4 Photon [chloroplast] + 2 Plastoquinone-9 [chloroplast] + 0.0101535 prot_G00236 [chloroplast] + 0.00851752 prot_G00247 [chloroplast] + 0.0043989 prot_G00294 [chloroplast] + 0.00585607 prot_G00357 [chloroplast] + 0.00411388 prot_G00602 [chloroplast] + 0.00354605 prot_G00645 [chloroplast] + 0.00334461 prot_G00899 [chloroplast] + 0.00747528 prot_G01087 [chloroplast] + 0.0106338 prot_G01424 [chloroplast] + 0.0033811 prot_G01673 [chloroplast] + 0.0118793 prot_G01693 [chloroplast] + 0.0170967 prot_G01712 [chloroplast] + 0.0266649 prot_G01737 [chloroplast] + 0.0144323 prot_P56761 [chloroplast] + 0.00342562 prot_P56779 [chloroplast] + 0.00150243 prot_P56781 [chloroplast] + 0.0025454 prot_P56782 [chloroplast] + 0.00239724 prot_P56790 [chloroplast] + 0.00163125 prot_P60129 [chloroplast] + 0.00139477 prot_P61839 [chloroplast] + 0.00161446 prot_P62095 [chloroplast] + 0.00152104 prot_P62100 [chloroplast] + 0.00138054 prot_P62109 [chloroplast] + 0.00172321 prot_P62113 [chloroplast] -> O2, oxygen [chloroplast] + 4 H+, proton [thylakoidLumen] + 2 Plastoquinol-9 [chloroplast]. photosystem II (EC 1.10.3.9), encoded by ATSah_0_CG10660 and ATSah_0_CG10880 and ATSah_0_CG11100 and ATSah_0_CG11420 and ATSah_0_1G15510 and ATSah_0_1G42560 and ATSah_0_1G60130 and ATSah_0_1G70900 and ATSah_0_2G15380 and ATSah_0_2G30860 and ATSah_0_3G30240 and ATSah_0_4G14820 and ATSah_0_5G64760 and AtCg00070 and AtCg00080 and AtCg00220 and AtCg00270 and AtCg00300 and AtCg00550 and AtCg00560 and AtCg00570 and AtCg00580 and AtCg00690 and AtCg00700.
- 2 H2O, water [chloroplast] + 4 H+, proton [chloroplast] + 4 Photon [chloroplast] + 2 Plastoquinone-9 [chloroplast] + 0.0101535 prot_G00236 [chloroplast] + 0.00851752 prot_G00247 [chloroplast] + 0.0043989 prot_G00294 [chloroplast] + 0.00585607 prot_G00357 [chloroplast] + 0.00411388 prot_G00602 [chloroplast] + 0.00354605 prot_G00645 [chloroplast] + 0.00334461 prot_G00899 [chloroplast] + 0.00747528 prot_G01087 [chloroplast] + 0.0106338 prot_G01424 [chloroplast] + 0.0033811 prot_G01591 [chloroplast] + 0.0170967 prot_G01606 [chloroplast] + 0.0266649 prot_G01623 [chloroplast] + 0.0118793 prot_G01693 [chloroplast] + 0.0144323 prot_P56761 [chloroplast] + 0.00342562 prot_P56779 [chloroplast] + 0.00150243 prot_P56781 [chloroplast] + 0.0025454 prot_P56782 [chloroplast] + 0.00239724 prot_P56790 [chloroplast] + 0.00163125 prot_P60129 [chloroplast] + 0.00139477 prot_P61839 [chloroplast] + 0.00161446 prot_P62095 [chloroplast] + 0.00152104 prot_P62100 [chloroplast] + 0.00138054 prot_P62109 [chloroplast] + 0.00172321 prot_P62113 [chloroplast] -> O2, oxygen [chloroplast] + 4 H+, proton [thylakoidLumen] + 2 Plastoquinol-9 [chloroplast]. photosystem II (EC 1.10.3.9), encoded by ATSah_0_CG10560 and ATSah_0_CG10990 and ATSah_0_CG11090 and ATSah_0_CG11420 and ATSah_0_1G15510 and ATSah_0_1G42560 and ATSah_0_1G60130 and ATSah_0_1G70900 and ATSah_0_2G15380 and ATSah_0_2G30860 and ATSah_0_3G30240 and ATSah_0_4G14820 and ATSah_0_5G64760 and AtCg00070 and AtCg00080 and AtCg00220 and AtCg00270 and AtCg00300 and AtCg00550 and AtCg00560 and AtCg00570 and AtCg00580 and AtCg00690 and AtCg00700.
- 2 H2O, water [chloroplast] + 4 H+, proton [chloroplast] + 4 Photon [chloroplast] + 2 Plastoquinone-9 [chloroplast] + 0.0101535 prot_G00236 [chloroplast] + 0.00851752 prot_G00247 [chloroplast] + 0.0043989 prot_G00294 [chloroplast] + 0.00585607 prot_G00357 [chloroplast] + 0.00411388 prot_G00602 [chloroplast] + 0.00354605 prot_G00645 [chloroplast] + 0.00334461 prot_G00899 [chloroplast] + 0.00747528 prot_G01087 [chloroplast] + 0.0106338 prot_G01424 [chloroplast] + 0.0266649 prot_G01623 [chloroplast] + 0.0170967 prot_G01637 [chloroplast] + 0.0033811 prot_G01673 [chloroplast] + 0.0118793 prot_G01693 [chloroplast] + 0.0144323 prot_P56761 [chloroplast] + 0.00342562 prot_P56779 [chloroplast] + 0.00150243 prot_P56781 [chloroplast] + 0.0025454 prot_P56782 [chloroplast] + 0.00239724 prot_P56790 [chloroplast] + 0.00163125 prot_P60129 [chloroplast] + 0.00139477 prot_P61839 [chloroplast] + 0.00161446 prot_P62095 [chloroplast] + 0.00152104 prot_P62100 [chloroplast] + 0.00138054 prot_P62109 [chloroplast] + 0.00172321 prot_P62113 [chloroplast] -> O2, oxygen [chloroplast] + 4 H+, proton [thylakoidLumen] + 2 Plastoquinol-9 [chloroplast]. photosystem II (EC 1.10.3.9), encoded by ATSah_0_CG10560 and ATSah_0_CG10980 and ATSah_0_CG11100 and ATSah_0_CG11420 and ATSah_0_1G15510 and ATSah_0_1G42560 and ATSah_0_1G60130 and ATSah_0_1G70900 and ATSah_0_2G15380 and ATSah_0_2G30860 and ATSah_0_3G30240 and ATSah_0_4G14820 and ATSah_0_5G64760 and AtCg00070 and AtCg00080 and AtCg00220 and AtCg00270 and AtCg00300 and AtCg00550 and AtCg00560 and AtCg00570 and AtCg00580 and AtCg00690 and AtCg00700.
- 2 H2O, water [chloroplast] + 4 H+, proton [chloroplast] + 4 Photon [chloroplast] + 2 Plastoquinone-9 [chloroplast] + 0.0101535 prot_G00236 [chloroplast] + 0.00851752 prot_G00247 [chloroplast] + 0.0043989 prot_G00294 [chloroplast] + 0.00585607 prot_G00357 [chloroplast] + 0.00411388 prot_G00602 [chloroplast] + 0.00354605 prot_G00645 [chloroplast] + 0.00334461 prot_G00899 [chloroplast] + 0.00747528 prot_G01087 [chloroplast] + 0.0106338 prot_G01424 [chloroplast] + 0.0033811 prot_G01591 [chloroplast] + 0.0170967 prot_G01637 [chloroplast] + 0.0118793 prot_G01693 [chloroplast] + 0.0266649 prot_G01737 [chloroplast] + 0.0144323 prot_P56761 [chloroplast] + 0.00342562 prot_P56779 [chloroplast] + 0.00150243 prot_P56781 [chloroplast] + 0.0025454 prot_P56782 [chloroplast] + 0.00239724 prot_P56790 [chloroplast] + 0.00163125 prot_P60129 [chloroplast] + 0.00139477 prot_P61839 [chloroplast] + 0.00161446 prot_P62095 [chloroplast] + 0.00152104 prot_P62100 [chloroplast] + 0.00138054 prot_P62109 [chloroplast] + 0.00172321 prot_P62113 [chloroplast] -> O2, oxygen [chloroplast] + 4 H+, proton [thylakoidLumen] + 2 Plastoquinol-9 [chloroplast]. photosystem II (EC 1.10.3.9), encoded by ATSah_0_CG10660 and ATSah_0_CG10980 and ATSah_0_CG10990 and ATSah_0_CG11420 and ATSah_0_1G15510 and ATSah_0_1G42560 and ATSah_0_1G60130 and ATSah_0_1G70900 and ATSah_0_2G15380 and ATSah_0_2G30860 and ATSah_0_3G30240 and ATSah_0_4G14820 and ATSah_0_5G64760 and AtCg00070 and AtCg00080 and AtCg00220 and AtCg00270 and AtCg00300 and AtCg00550 and AtCg00560 and AtCg00570 and AtCg00580 and AtCg00690 and AtCg00700.
- 2 H2O, water [chloroplast] + 4 H+, proton [chloroplast] + 4 Photon [chloroplast] + 2 Plastoquinone-9 [chloroplast] + 0.0101535 prot_G00236 [chloroplast] + 0.00851752 prot_G00247 [chloroplast] + 0.0043989 prot_G00294 [chloroplast] + 0.00585607 prot_G00357 [chloroplast] + 0.00411388 prot_G00602 [chloroplast] + 0.00354605 prot_G00645 [chloroplast] + 0.00334461 prot_G00899 [chloroplast] + 0.00747528 prot_G01087 [chloroplast] + 0.0106338 prot_G01424 [chloroplast] + 0.0033811 prot_G01701 [chloroplast] + 0.0170967 prot_G01712 [chloroplast] + 0.0118793 prot_G01719 [chloroplast] + 0.0266649 prot_G01737 [chloroplast] + 0.0144323 prot_P56761 [chloroplast] + 0.00342562 prot_P56779 [chloroplast] + 0.00150243 prot_P56781 [chloroplast] + 0.0025454 prot_P56782 [chloroplast] + 0.00239724 prot_P56790 [chloroplast] + 0.00163125 prot_P60129 [chloroplast] + 0.00139477 prot_P61839 [chloroplast] + 0.00161446 prot_P62095 [chloroplast] + 0.00152104 prot_P62100 [chloroplast] + 0.00138054 prot_P62109 [chloroplast] + 0.00172321 prot_P62113 [chloroplast] -> O2, oxygen [chloroplast] + 4 H+, proton [thylakoidLumen] + 2 Plastoquinol-9 [chloroplast]. photosystem II (EC 1.10.3.9), encoded by ATSah_0_CG10660 and ATSah_0_CG10880 and ATSah_0_CG10890 and ATSah_0_CG11620 and ATSah_0_1G15510 and ATSah_0_1G42560 and ATSah_0_1G60130 and ATSah_0_1G70900 and ATSah_0_2G15380 and ATSah_0_2G30860 and ATSah_0_3G30240 and ATSah_0_4G14820 and ATSah_0_5G64760 and AtCg00070 and AtCg00080 and AtCg00220 and AtCg00270 and AtCg00300 and AtCg00550 and AtCg00560 and AtCg00570 and AtCg00580 and AtCg00690 and AtCg00700.
- 2 H2O, water [chloroplast] + 4 H+, proton [chloroplast] + 4 Photon [chloroplast] + 2 Plastoquinone-9 [chloroplast] + 0.0101535 prot_G00236 [chloroplast] + 0.00851752 prot_G00247 [chloroplast] + 0.0043989 prot_G00294 [chloroplast] + 0.00585607 prot_G00357 [chloroplast] + 0.00411388 prot_G00602 [chloroplast] + 0.00354605 prot_G00645 [chloroplast] + 0.00334461 prot_G00899 [chloroplast] + 0.00747528 prot_G01087 [chloroplast] + 0.0106338 prot_G01424 [chloroplast] + 0.0266649 prot_G01623 [chloroplast] + 0.0170967 prot_G01637 [chloroplast] + 0.0033811 prot_G01701 [chloroplast] + 0.0118793 prot_G01719 [chloroplast] + 0.0144323 prot_P56761 [chloroplast] + 0.00342562 prot_P56779 [chloroplast] + 0.00150243 prot_P56781 [chloroplast] + 0.0025454 prot_P56782 [chloroplast] + 0.00239724 prot_P56790 [chloroplast] + 0.00163125 prot_P60129 [chloroplast] + 0.00139477 prot_P61839 [chloroplast] + 0.00161446 prot_P62095 [chloroplast] + 0.00152104 prot_P62100 [chloroplast] + 0.00138054 prot_P62109 [chloroplast] + 0.00172321 prot_P62113 [chloroplast] -> O2, oxygen [chloroplast] + 4 H+, proton [thylakoidLumen] + 2 Plastoquinol-9 [chloroplast]. photosystem II (EC 1.10.3.9), encoded by ATSah_0_CG10560 and ATSah_0_CG10890 and ATSah_0_CG10980 and ATSah_0_CG11620 and ATSah_0_1G15510 and ATSah_0_1G42560 and ATSah_0_1G60130 and ATSah_0_1G70900 and ATSah_0_2G15380 and ATSah_0_2G30860 and ATSah_0_3G30240 and ATSah_0_4G14820 and ATSah_0_5G64760 and AtCg00070 and AtCg00080 and AtCg00220 and AtCg00270 and AtCg00300 and AtCg00550 and AtCg00560 and AtCg00570 and AtCg00580 and AtCg00690 and AtCg00700.
- 2 H2O, water [chloroplast] + 4 H+, proton [chloroplast] + 4 Photon [chloroplast] + 2 Plastoquinone-9 [chloroplast] + 0.0101535 prot_G00236 [chloroplast] + 0.00851752 prot_G00247 [chloroplast] + 0.0043989 prot_G00294 [chloroplast] + 0.00585607 prot_G00357 [chloroplast] + 0.00411388 prot_G00602 [chloroplast] + 0.00354605 prot_G00645 [chloroplast] + 0.00334461 prot_G00899 [chloroplast] + 0.00747528 prot_G01087 [chloroplast] + 0.0106338 prot_G01424 [chloroplast] + 0.0033811 prot_G01591 [chloroplast] + 0.0266649 prot_G01623 [chloroplast] + 0.0170967 prot_G01712 [chloroplast] + 0.0118793 prot_G01719 [chloroplast] + 0.0144323 prot_P56761 [chloroplast] + 0.00342562 prot_P56779 [chloroplast] + 0.00150243 prot_P56781 [chloroplast] + 0.0025454 prot_P56782 [chloroplast] + 0.00239724 prot_P56790 [chloroplast] + 0.00163125 prot_P60129 [chloroplast] + 0.00139477 prot_P61839 [chloroplast] + 0.00161446 prot_P62095 [chloroplast] + 0.00152104 prot_P62100 [chloroplast] + 0.00138054 prot_P62109 [chloroplast] + 0.00172321 prot_P62113 [chloroplast] -> O2, oxygen [chloroplast] + 4 H+, proton [thylakoidLumen] + 2 Plastoquinol-9 [chloroplast]. photosystem II (EC 1.10.3.9), encoded by ATSah_0_CG10560 and ATSah_0_CG10880 and ATSah_0_CG10990 and ATSah_0_CG11620 and ATSah_0_1G15510 and ATSah_0_1G42560 and ATSah_0_1G60130 and ATSah_0_1G70900 and ATSah_0_2G15380 and ATSah_0_2G30860 and ATSah_0_3G30240 and ATSah_0_4G14820 and ATSah_0_5G64760 and AtCg00070 and AtCg00080 and AtCg00220 and AtCg00270 and AtCg00300 and AtCg00550 and AtCg00560 and AtCg00570 and AtCg00580 and AtCg00690 and AtCg00700.
- 2 H2O, water [chloroplast] + 4 H+, proton [chloroplast] + 4 Photon [chloroplast] + 2 Plastoquinone-9 [chloroplast] + 0.0101535 prot_G00236 [chloroplast] + 0.00851752 prot_G00247 [chloroplast] + 0.0043989 prot_G00294 [chloroplast] + 0.00585607 prot_G00357 [chloroplast] + 0.00411388 prot_G00602 [chloroplast] + 0.00354605 prot_G00645 [chloroplast] + 0.00334461 prot_G00899 [chloroplast] + 0.00747528 prot_G01087 [chloroplast] + 0.0106338 prot_G01424 [chloroplast] + 0.0170967 prot_G01606 [chloroplast] + 0.0118793 prot_G01693 [chloroplast] + 0.0033811 prot_G01701 [chloroplast] + 0.0266649 prot_G01722 [chloroplast] + 0.0144323 prot_P56761 [chloroplast] + 0.00342562 prot_P56779 [chloroplast] + 0.00150243 prot_P56781 [chloroplast] + 0.0025454 prot_P56782 [chloroplast] + 0.00239724 prot_P56790 [chloroplast] + 0.00163125 prot_P60129 [chloroplast] + 0.00139477 prot_P61839 [chloroplast] + 0.00161446 prot_P62095 [chloroplast] + 0.00152104 prot_P62100 [chloroplast] + 0.00138054 prot_P62109 [chloroplast] + 0.00172321 prot_P62113 [chloroplast] -> O2, oxygen [chloroplast] + 4 H+, proton [thylakoidLumen] + 2 Plastoquinol-9 [chloroplast]. photosystem II (EC 1.10.3.9), encoded by ATSah_0_CG10620 and ATSah_0_CG10890 and ATSah_0_CG11090 and ATSah_0_CG11420 and ATSah_0_1G15510 and ATSah_0_1G42560 and ATSah_0_1G60130 and ATSah_0_1G70900 and ATSah_0_2G15380 and ATSah_0_2G30860 and ATSah_0_3G30240 and ATSah_0_4G14820 and ATSah_0_5G64760 and AtCg00070 and AtCg00080 and AtCg00220 and AtCg00270 and AtCg00300 and AtCg00550 and AtCg00560 and AtCg00570 and AtCg00580 and AtCg00690 and AtCg00700.
- 2 H2O, water [chloroplast] + 4 H+, proton [chloroplast] + 4 Photon [chloroplast] + 2 Plastoquinone-9 [chloroplast] + 0.0101535 prot_G00236 [chloroplast] + 0.00851752 prot_G00247 [chloroplast] + 0.0043989 prot_G00294 [chloroplast] + 0.00585607 prot_G00357 [chloroplast] + 0.00411388 prot_G00602 [chloroplast] + 0.00354605 prot_G00645 [chloroplast] + 0.00334461 prot_G00899 [chloroplast] + 0.00721216 prot_G00996 [chloroplast] + 0.0106338 prot_G01424 [chloroplast] + 0.0033811 prot_G01591 [chloroplast] + 0.0266649 prot_G01623 [chloroplast] + 0.0170967 prot_G01637 [chloroplast] + 0.0118793 prot_G01719 [chloroplast] + 0.0144323 prot_P56761 [chloroplast] + 0.00342562 prot_P56779 [chloroplast] + 0.00150243 prot_P56781 [chloroplast] + 0.0025454 prot_P56782 [chloroplast] + 0.00239724 prot_P56790 [chloroplast] + 0.00163125 prot_P60129 [chloroplast] + 0.00139477 prot_P61839 [chloroplast] + 0.00161446 prot_P62095 [chloroplast] + 0.00152104 prot_P62100 [chloroplast] + 0.00138054 prot_P62109 [chloroplast] + 0.00172321 prot_P62113 [chloroplast] -> O2, oxygen [chloroplast] + 4 H+, proton [thylakoidLumen] + 2 Plastoquinol-9 [chloroplast]. photosystem II (EC 1.10.3.9), encoded by ATSah_0_CG10560 and ATSah_0_CG10980 and ATSah_0_CG10990 and ATSah_0_CG11620 and ATSah_0_1G15510 and ATSah_0_1G42560 and ATSah_0_1G60130 and ATSah_0_1G70900 and ATSah_0_2G15380 and ATSah_0_2G30860 and ATSah_0_3G30240 and ATSah_0_4G29200 and ATSah_0_5G64760 and AtCg00070 and AtCg00080 and AtCg00220 and AtCg00270 and AtCg00300 and AtCg00550 and AtCg00560 and AtCg00570 and AtCg00580 and AtCg00690 and AtCg00700.
- 2 H2O, water [chloroplast] + 4 H+, proton [chloroplast] + 4 Photon [chloroplast] + 2 Plastoquinone-9 [chloroplast] + 0.0101535 prot_G00236 [chloroplast] + 0.00851752 prot_G00247 [chloroplast] + 0.0043989 prot_G00294 [chloroplast] + 0.00585607 prot_G00357 [chloroplast] + 0.00411388 prot_G00602 [chloroplast] + 0.00354605 prot_G00645 [chloroplast] + 0.00334461 prot_G00899 [chloroplast] + 0.00747528 prot_G01087 [chloroplast] + 0.0106338 prot_G01424 [chloroplast] + 0.0033811 prot_G01673 [chloroplast] + 0.0118793 prot_G01693 [chloroplast] + 0.0170967 prot_G01712 [chloroplast] + 0.0266649 prot_G01722 [chloroplast] + 0.0144323 prot_P56761 [chloroplast] + 0.00342562 prot_P56779 [chloroplast] + 0.00150243 prot_P56781 [chloroplast] + 0.0025454 prot_P56782 [chloroplast] + 0.00239724 prot_P56790 [chloroplast] + 0.00163125 prot_P60129 [chloroplast] + 0.00139477 prot_P61839 [chloroplast] + 0.00161446 prot_P62095 [chloroplast] + 0.00152104 prot_P62100 [chloroplast] + 0.00138054 prot_P62109 [chloroplast] + 0.00172321 prot_P62113 [chloroplast] -> O2, oxygen [chloroplast] + 4 H+, proton [thylakoidLumen] + 2 Plastoquinol-9 [chloroplast]. photosystem II (EC 1.10.3.9), encoded by ATSah_0_CG10620 and ATSah_0_CG10880 and ATSah_0_CG11100 and ATSah_0_CG11420 and ATSah_0_1G15510 and ATSah_0_1G42560 and ATSah_0_1G60130 and ATSah_0_1G70900 and ATSah_0_2G15380 and ATSah_0_2G30860 and ATSah_0_3G30240 and ATSah_0_4G14820 and ATSah_0_5G64760 and AtCg00070 and AtCg00080 and AtCg00220 and AtCg00270 and AtCg00300 and AtCg00550 and AtCg00560 and AtCg00570 and AtCg00580 and AtCg00690 and AtCg00700.
- 2 H2O, water [chloroplast] + 4 H+, proton [chloroplast] + 4 Photon [chloroplast] + 2 Plastoquinone-9 [chloroplast] + 0.0101535 prot_G00236 [chloroplast] + 0.00851752 prot_G00247 [chloroplast] + 0.0043989 prot_G00294 [chloroplast] + 0.00585607 prot_G00357 [chloroplast] + 0.00411388 prot_G00602 [chloroplast] + 0.00354605 prot_G00645 [chloroplast] + 0.00334461 prot_G00899 [chloroplast] + 0.00747528 prot_G01087 [chloroplast] + 0.0106338 prot_G01424 [chloroplast] + 0.0170967 prot_G01606 [chloroplast] + 0.0033811 prot_G01673 [chloroplast] + 0.0118793 prot_G01719 [chloroplast] + 0.0266649 prot_G01748 [chloroplast] + 0.0144323 prot_P56761 [chloroplast] + 0.00342562 prot_P56779 [chloroplast] + 0.00150243 prot_P56781 [chloroplast] + 0.0025454 prot_P56782 [chloroplast] + 0.00239724 prot_P56790 [chloroplast] + 0.00163125 prot_P60129 [chloroplast] + 0.00139477 prot_P61839 [chloroplast] + 0.00161446 prot_P62095 [chloroplast] + 0.00152104 prot_P62100 [chloroplast] + 0.00138054 prot_P62109 [chloroplast] + 0.00172321 prot_P62113 [chloroplast] -> O2, oxygen [chloroplast] + 4 H+, proton [thylakoidLumen] + 2 Plastoquinol-9 [chloroplast]. photosystem II (EC 1.10.3.9), encoded by ATSah_0_CG10210 and ATSah_0_CG11090 and ATSah_0_CG11100 and ATSah_0_CG11620 and ATSah_0_1G15510 and ATSah_0_1G42560 and ATSah_0_1G60130 and ATSah_0_1G70900 and ATSah_0_2G15380 and ATSah_0_2G30860 and ATSah_0_3G30240 and ATSah_0_4G14820 and ATSah_0_5G64760 and AtCg00070 and AtCg00080 and AtCg00220 and AtCg00270 and AtCg00300 and AtCg00550 and AtCg00560 and AtCg00570 and AtCg00580 and AtCg00690 and AtCg00700.
- 2 H2O, water [chloroplast] + 4 H+, proton [chloroplast] + 4 Photon [chloroplast] + 2 Plastoquinone-9 [chloroplast] + 0.0101535 prot_G00236 [chloroplast] + 0.00851752 prot_G00247 [chloroplast] + 0.0043989 prot_G00294 [chloroplast] + 0.00585607 prot_G00357 [chloroplast] + 0.00411388 prot_G00602 [chloroplast] + 0.00354605 prot_G00645 [chloroplast] + 0.00334461 prot_G00899 [chloroplast] + 0.00747528 prot_G01087 [chloroplast] + 0.0106338 prot_G01424 [chloroplast] + 0.0033811 prot_G01591 [chloroplast] + 0.0170967 prot_G01637 [chloroplast] + 0.0118793 prot_G01693 [chloroplast] + 0.0266649 prot_G01722 [chloroplast] + 0.0144323 prot_P56761 [chloroplast] + 0.00342562 prot_P56779 [chloroplast] + 0.00150243 prot_P56781 [chloroplast] + 0.0025454 prot_P56782 [chloroplast] + 0.00239724 prot_P56790 [chloroplast] + 0.00163125 prot_P60129 [chloroplast] + 0.00139477 prot_P61839 [chloroplast] + 0.00161446 prot_P62095 [chloroplast] + 0.00152104 prot_P62100 [chloroplast] + 0.00138054 prot_P62109 [chloroplast] + 0.00172321 prot_P62113 [chloroplast] -> O2, oxygen [chloroplast] + 4 H+, proton [thylakoidLumen] + 2 Plastoquinol-9 [chloroplast]. photosystem II (EC 1.10.3.9), encoded by ATSah_0_CG10620 and ATSah_0_CG10980 and ATSah_0_CG10990 and ATSah_0_CG11420 and ATSah_0_1G15510 and ATSah_0_1G42560 and ATSah_0_1G60130 and ATSah_0_1G70900 and ATSah_0_2G15380 and ATSah_0_2G30860 and ATSah_0_3G30240 and ATSah_0_4G14820 and ATSah_0_5G64760 and AtCg00070 and AtCg00080 and AtCg00220 and AtCg00270 and AtCg00300 and AtCg00550 and AtCg00560 and AtCg00570 and AtCg00580 and AtCg00690 and AtCg00700.
- 2 H2O, water [chloroplast] + 4 H+, proton [chloroplast] + 4 Photon [chloroplast] + 2 Plastoquinone-9 [chloroplast] + 0.0101535 prot_G00236 [chloroplast] + 0.00851752 prot_G00247 [chloroplast] + 0.0043989 prot_G00294 [chloroplast] + 0.00585607 prot_G00357 [chloroplast] + 0.00411388 prot_G00602 [chloroplast] + 0.00354605 prot_G00645 [chloroplast] + 0.00334461 prot_G00899 [chloroplast] + 0.00747528 prot_G01087 [chloroplast] + 0.0106338 prot_G01424 [chloroplast] + 0.0033811 prot_G01701 [chloroplast] + 0.0170967 prot_G01712 [chloroplast] + 0.0118793 prot_G01719 [chloroplast] + 0.0266649 prot_G01722 [chloroplast] + 0.0144323 prot_P56761 [chloroplast] + 0.00342562 prot_P56779 [chloroplast] + 0.00150243 prot_P56781 [chloroplast] + 0.0025454 prot_P56782 [chloroplast] + 0.00239724 prot_P56790 [chloroplast] + 0.00163125 prot_P60129 [chloroplast] + 0.00139477 prot_P61839 [chloroplast] + 0.00161446 prot_P62095 [chloroplast] + 0.00152104 prot_P62100 [chloroplast] + 0.00138054 prot_P62109 [chloroplast] + 0.00172321 prot_P62113 [chloroplast] -> O2, oxygen [chloroplast] + 4 H+, proton [thylakoidLumen] + 2 Plastoquinol-9 [chloroplast]. photosystem II (EC 1.10.3.9), encoded by ATSah_0_CG10620 and ATSah_0_CG10880 and ATSah_0_CG10890 and ATSah_0_CG11620 and ATSah_0_1G15510 and ATSah_0_1G42560 and ATSah_0_1G60130 and ATSah_0_1G70900 and ATSah_0_2G15380 and ATSah_0_2G30860 and ATSah_0_3G30240 and ATSah_0_4G14820 and ATSah_0_5G64760 and AtCg00070 and AtCg00080 and AtCg00220 and AtCg00270 and AtCg00300 and AtCg00550 and AtCg00560 and AtCg00570 and AtCg00580 and AtCg00690 and AtCg00700.
- 2 H2O, water [chloroplast] + 4 H+, proton [chloroplast] + 4 Photon [chloroplast] + 2 Plastoquinone-9 [chloroplast] + 0.0101535 prot_G00236 [chloroplast] + 0.00851752 prot_G00247 [chloroplast] + 0.0043989 prot_G00294 [chloroplast] + 0.00585607 prot_G00357 [chloroplast] + 0.00411388 prot_G00602 [chloroplast] + 0.00354605 prot_G00645 [chloroplast] + 0.00334461 prot_G00899 [chloroplast] + 0.00747528 prot_G01087 [chloroplast] + 0.0106338 prot_G01424 [chloroplast] + 0.0266649 prot_G01579 [chloroplast] + 0.0033811 prot_G01591 [chloroplast] + 0.0170967 prot_G01606 [chloroplast] + 0.0118793 prot_G01693 [chloroplast] + 0.0144323 prot_P56761 [chloroplast] + 0.00342562 prot_P56779 [chloroplast] + 0.00150243 prot_P56781 [chloroplast] + 0.0025454 prot_P56782 [chloroplast] + 0.00239724 prot_P56790 [chloroplast] + 0.00163125 prot_P60129 [chloroplast] + 0.00139477 prot_P61839 [chloroplast] + 0.00161446 prot_P62095 [chloroplast] + 0.00152104 prot_P62100 [chloroplast] + 0.00138054 prot_P62109 [chloroplast] + 0.00172321 prot_P62113 [chloroplast] -> O2, oxygen [chloroplast] + 4 H+, proton [thylakoidLumen] + 2 Plastoquinol-9 [chloroplast]. photosystem II (EC 1.10.3.9), encoded by ATSah_0_CG10480 and ATSah_0_CG10990 and ATSah_0_CG11090 and ATSah_0_CG11420 and ATSah_0_1G15510 and ATSah_0_1G42560 and ATSah_0_1G60130 and ATSah_0_1G70900 and ATSah_0_2G15380 and ATSah_0_2G30860 and ATSah_0_3G30240 and ATSah_0_4G14820 and ATSah_0_5G64760 and AtCg00070 and AtCg00080 and AtCg00220 and AtCg00270 and AtCg00300 and AtCg00550 and AtCg00560 and AtCg00570 and AtCg00580 and AtCg00690 and AtCg00700.
- 2 H2O, water [chloroplast] + 4 H+, proton [chloroplast] + 4 Photon [chloroplast] + 2 Plastoquinone-9 [chloroplast] + 0.0101535 prot_G00236 [chloroplast] + 0.00851752 prot_G00247 [chloroplast] + 0.0043989 prot_G00294 [chloroplast] + 0.00585607 prot_G00357 [chloroplast] + 0.00411388 prot_G00602 [chloroplast] + 0.00354605 prot_G00645 [chloroplast] + 0.00334461 prot_G00899 [chloroplast] + 0.00747528 prot_G01087 [chloroplast] + 0.0106338 prot_G01424 [chloroplast] + 0.0266649 prot_G01579 [chloroplast] + 0.0170967 prot_G01637 [chloroplast] + 0.0033811 prot_G01673 [chloroplast] + 0.0118793 prot_G01693 [chloroplast] + 0.0144323 prot_P56761 [chloroplast] + 0.00342562 prot_P56779 [chloroplast] + 0.00150243 prot_P56781 [chloroplast] + 0.0025454 prot_P56782 [chloroplast] + 0.00239724 prot_P56790 [chloroplast] + 0.00163125 prot_P60129 [chloroplast] + 0.00139477 prot_P61839 [chloroplast] + 0.00161446 prot_P62095 [chloroplast] + 0.00152104 prot_P62100 [chloroplast] + 0.00138054 prot_P62109 [chloroplast] + 0.00172321 prot_P62113 [chloroplast] -> O2, oxygen [chloroplast] + 4 H+, proton [thylakoidLumen] + 2 Plastoquinol-9 [chloroplast]. photosystem II (EC 1.10.3.9), encoded by ATSah_0_CG10480 and ATSah_0_CG10980 and ATSah_0_CG11100 and ATSah_0_CG11420 and ATSah_0_1G15510 and ATSah_0_1G42560 and ATSah_0_1G60130 and ATSah_0_1G70900 and ATSah_0_2G15380 and ATSah_0_2G30860 and ATSah_0_3G30240 and ATSah_0_4G14820 and ATSah_0_5G64760 and AtCg00070 and AtCg00080 and AtCg00220 and AtCg00270 and AtCg00300 and AtCg00550 and AtCg00560 and AtCg00570 and AtCg00580 and AtCg00690 and AtCg00700.
- 2 H2O, water [chloroplast] + 4 H+, proton [chloroplast] + 4 Photon [chloroplast] + 2 Plastoquinone-9 [chloroplast] + 0.0101535 prot_G00236 [chloroplast] + 0.00851752 prot_G00247 [chloroplast] + 0.0043989 prot_G00294 [chloroplast] + 0.00585607 prot_G00357 [chloroplast] + 0.00411388 prot_G00602 [chloroplast] + 0.00354605 prot_G00645 [chloroplast] + 0.00334461 prot_G00899 [chloroplast] + 0.00747528 prot_G01087 [chloroplast] + 0.0106338 prot_G01424 [chloroplast] + 0.0266649 prot_G01579 [chloroplast] + 0.0170967 prot_G01637 [chloroplast] + 0.0033811 prot_G01701 [chloroplast] + 0.0118793 prot_G01719 [chloroplast] + 0.0144323 prot_P56761 [chloroplast] + 0.00342562 prot_P56779 [chloroplast] + 0.00150243 prot_P56781 [chloroplast] + 0.0025454 prot_P56782 [chloroplast] + 0.00239724 prot_P56790 [chloroplast] + 0.00163125 prot_P60129 [chloroplast] + 0.00139477 prot_P61839 [chloroplast] + 0.00161446 prot_P62095 [chloroplast] + 0.00152104 prot_P62100 [chloroplast] + 0.00138054 prot_P62109 [chloroplast] + 0.00172321 prot_P62113 [chloroplast] -> O2, oxygen [chloroplast] + 4 H+, proton [thylakoidLumen] + 2 Plastoquinol-9 [chloroplast]. photosystem II (EC 1.10.3.9), encoded by ATSah_0_CG10480 and ATSah_0_CG10890 and ATSah_0_CG10980 and ATSah_0_CG11620 and ATSah_0_1G15510 and ATSah_0_1G42560 and ATSah_0_1G60130 and ATSah_0_1G70900 and ATSah_0_2G15380 and ATSah_0_2G30860 and ATSah_0_3G30240 and ATSah_0_4G14820 and ATSah_0_5G64760 and AtCg00070 and AtCg00080 and AtCg00220 and AtCg00270 and AtCg00300 and AtCg00550 and AtCg00560 and AtCg00570 and AtCg00580 and AtCg00690 and AtCg00700.
- 2 H2O, water [chloroplast] + 4 H+, proton [chloroplast] + 4 Photon [chloroplast] + 2 Plastoquinone-9 [chloroplast] + 0.0101535 prot_G00236 [chloroplast] + 0.00851752 prot_G00247 [chloroplast] + 0.0043989 prot_G00294 [chloroplast] + 0.00585607 prot_G00357 [chloroplast] + 0.00411388 prot_G00602 [chloroplast] + 0.00354605 prot_G00645 [chloroplast] + 0.00334461 prot_G00899 [chloroplast] + 0.00747528 prot_G01087 [chloroplast] + 0.0106338 prot_G01424 [chloroplast] + 0.0266649 prot_G01579 [chloroplast] + 0.0033811 prot_G01591 [chloroplast] + 0.0170967 prot_G01712 [chloroplast] + 0.0118793 prot_G01719 [chloroplast] + 0.0144323 prot_P56761 [chloroplast] + 0.00342562 prot_P56779 [chloroplast] + 0.00150243 prot_P56781 [chloroplast] + 0.0025454 prot_P56782 [chloroplast] + 0.00239724 prot_P56790 [chloroplast] + 0.00163125 prot_P60129 [chloroplast] + 0.00139477 prot_P61839 [chloroplast] + 0.00161446 prot_P62095 [chloroplast] + 0.00152104 prot_P62100 [chloroplast] + 0.00138054 prot_P62109 [chloroplast] + 0.00172321 prot_P62113 [chloroplast] -> O2, oxygen [chloroplast] + 4 H+, proton [thylakoidLumen] + 2 Plastoquinol-9 [chloroplast]. photosystem II (EC 1.10.3.9), encoded by ATSah_0_CG10480 and ATSah_0_CG10880 and ATSah_0_CG10990 and ATSah_0_CG11620 and ATSah_0_1G15510 and ATSah_0_1G42560 and ATSah_0_1G60130 and ATSah_0_1G70900 and ATSah_0_2G15380 and ATSah_0_2G30860 and ATSah_0_3G30240 and ATSah_0_4G14820 and ATSah_0_5G64760 and AtCg00070 and AtCg00080 and AtCg00220 and AtCg00270 and AtCg00300 and AtCg00550 and AtCg00560 and AtCg00570 and AtCg00580 and AtCg00690 and AtCg00700.
- 2 H2O, water [chloroplast] + 4 H+, proton [chloroplast] + 4 Photon [chloroplast] + 2 Plastoquinone-9 [chloroplast] + 0.0101535 prot_G00236 [chloroplast] + 0.00851752 prot_G00247 [chloroplast] + 0.0043989 prot_G00294 [chloroplast] + 0.00585607 prot_G00357 [chloroplast] + 0.00411388 prot_G00602 [chloroplast] + 0.00354605 prot_G00645 [chloroplast] + 0.00334461 prot_G00899 [chloroplast] + 0.00747528 prot_G01087 [chloroplast] + 0.0106338 prot_G01424 [chloroplast] + 0.0170967 prot_G01606 [chloroplast] + 0.0266649 prot_G01623 [chloroplast] + 0.0118793 prot_G01693 [chloroplast] + 0.0033811 prot_G01701 [chloroplast] + 0.0144323 prot_P56761 [chloroplast] + 0.00342562 prot_P56779 [chloroplast] + 0.00150243 prot_P56781 [chloroplast] + 0.0025454 prot_P56782 [chloroplast] + 0.00239724 prot_P56790 [chloroplast] + 0.00163125 prot_P60129 [chloroplast] + 0.00139477 prot_P61839 [chloroplast] + 0.00161446 prot_P62095 [chloroplast] + 0.00152104 prot_P62100 [chloroplast] + 0.00138054 prot_P62109 [chloroplast] + 0.00172321 prot_P62113 [chloroplast] -> O2, oxygen [chloroplast] + 4 H+, proton [thylakoidLumen] + 2 Plastoquinol-9 [chloroplast]. photosystem II (EC 1.10.3.9), encoded by ATSah_0_CG10560 and ATSah_0_CG10890 and ATSah_0_CG11090 and ATSah_0_CG11420 and ATSah_0_1G15510 and ATSah_0_1G42560 and ATSah_0_1G60130 and ATSah_0_1G70900 and ATSah_0_2G15380 and ATSah_0_2G30860 and ATSah_0_3G30240 and ATSah_0_4G14820 and ATSah_0_5G64760 and AtCg00070 and AtCg00080 and AtCg00220 and AtCg00270 and AtCg00300 and AtCg00550 and AtCg00560 and AtCg00570 and AtCg00580 and AtCg00690 and AtCg00700.
- 2 H2O, water [chloroplast] + 4 H+, proton [chloroplast] + 4 Photon [chloroplast] + 2 Plastoquinone-9 [chloroplast] + 0.0101535 prot_G00236 [chloroplast] + 0.00851752 prot_G00247 [chloroplast] + 0.0043989 prot_G00294 [chloroplast] + 0.00585607 prot_G00357 [chloroplast] + 0.00411388 prot_G00602 [chloroplast] + 0.00354605 prot_G00645 [chloroplast] + 0.00334461 prot_G00899 [chloroplast] + 0.00747528 prot_G01087 [chloroplast] + 0.0106338 prot_G01424 [chloroplast] + 0.0266649 prot_G01623 [chloroplast] + 0.0033811 prot_G01673 [chloroplast] + 0.0118793 prot_G01693 [chloroplast] + 0.0170967 prot_G01712 [chloroplast] + 0.0144323 prot_P56761 [chloroplast] + 0.00342562 prot_P56779 [chloroplast] + 0.00150243 prot_P56781 [chloroplast] + 0.0025454 prot_P56782 [chloroplast] + 0.00239724 prot_P56790 [chloroplast] + 0.00163125 prot_P60129 [chloroplast] + 0.00139477 prot_P61839 [chloroplast] + 0.00161446 prot_P62095 [chloroplast] + 0.00152104 prot_P62100 [chloroplast] + 0.00138054 prot_P62109 [chloroplast] + 0.00172321 prot_P62113 [chloroplast] -> O2, oxygen [chloroplast] + 4 H+, proton [thylakoidLumen] + 2 Plastoquinol-9 [chloroplast]. photosystem II (EC 1.10.3.9), encoded by ATSah_0_CG10560 and ATSah_0_CG10880 and ATSah_0_CG11100 and ATSah_0_CG11420 and ATSah_0_1G15510 and ATSah_0_1G42560 and ATSah_0_1G60130 and ATSah_0_1G70900 and ATSah_0_2G15380 and ATSah_0_2G30860 and ATSah_0_3G30240 and ATSah_0_4G14820 and ATSah_0_5G64760 and AtCg00070 and AtCg00080 and AtCg00220 and AtCg00270 and AtCg00300 and AtCg00550 and AtCg00560 and AtCg00570 and AtCg00580 and AtCg00690 and AtCg00700.
- 2 H2O, water [chloroplast] + 4 H+, proton [chloroplast] + 4 Photon [chloroplast] + 2 Plastoquinone-9 [chloroplast] + 0.0101535 prot_G00236 [chloroplast] + 0.00851752 prot_G00247 [chloroplast] + 0.0043989 prot_G00294 [chloroplast] + 0.00585607 prot_G00357 [chloroplast] + 0.00411388 prot_G00602 [chloroplast] + 0.00354605 prot_G00645 [chloroplast] + 0.00334461 prot_G00899 [chloroplast] + 0.00721216 prot_G00996 [chloroplast] + 0.0106338 prot_G01424 [chloroplast] + 0.0033811 prot_G01591 [chloroplast] + 0.0170967 prot_G01606 [chloroplast] + 0.0118793 prot_G01693 [chloroplast] + 0.0266649 prot_G01722 [chloroplast] + 0.0144323 prot_P56761 [chloroplast] + 0.00342562 prot_P56779 [chloroplast] + 0.00150243 prot_P56781 [chloroplast] + 0.0025454 prot_P56782 [chloroplast] + 0.00239724 prot_P56790 [chloroplast] + 0.00163125 prot_P60129 [chloroplast] + 0.00139477 prot_P61839 [chloroplast] + 0.00161446 prot_P62095 [chloroplast] + 0.00152104 prot_P62100 [chloroplast] + 0.00138054 prot_P62109 [chloroplast] + 0.00172321 prot_P62113 [chloroplast] -> O2, oxygen [chloroplast] + 4 H+, proton [thylakoidLumen] + 2 Plastoquinol-9 [chloroplast]. photosystem II (EC 1.10.3.9), encoded by ATSah_0_CG10620 and ATSah_0_CG10990 and ATSah_0_CG11090 and ATSah_0_CG11420 and ATSah_0_1G15510 and ATSah_0_1G42560 and ATSah_0_1G60130 and ATSah_0_1G70900 and ATSah_0_2G15380 and ATSah_0_2G30860 and ATSah_0_3G30240 and ATSah_0_4G29200 and ATSah_0_5G64760 and AtCg00070 and AtCg00080 and AtCg00220 and AtCg00270 and AtCg00300 and AtCg00550 and AtCg00560 and AtCg00570 and AtCg00580 and AtCg00690 and AtCg00700.
- 2 H2O, water [chloroplast] + 4 H+, proton [chloroplast] + 4 Photon [chloroplast] + 2 Plastoquinone-9 [chloroplast] + 0.0101535 prot_G00236 [chloroplast] + 0.00851752 prot_G00247 [chloroplast] + 0.0043989 prot_G00294 [chloroplast] + 0.00585607 prot_G00357 [chloroplast] + 0.00411388 prot_G00602 [chloroplast] + 0.00354605 prot_G00645 [chloroplast] + 0.00334461 prot_G00899 [chloroplast] + 0.00747528 prot_G01087 [chloroplast] + 0.0106338 prot_G01424 [chloroplast] + 0.0170967 prot_G01637 [chloroplast] + 0.0118793 prot_G01693 [chloroplast] + 0.0033811 prot_G01701 [chloroplast] + 0.0266649 prot_G01737 [chloroplast] + 0.0144323 prot_P56761 [chloroplast] + 0.00342562 prot_P56779 [chloroplast] + 0.00150243 prot_P56781 [chloroplast] + 0.0025454 prot_P56782 [chloroplast] + 0.00239724 prot_P56790 [chloroplast] + 0.00163125 prot_P60129 [chloroplast] + 0.00139477 prot_P61839 [chloroplast] + 0.00161446 prot_P62095 [chloroplast] + 0.00152104 prot_P62100 [chloroplast] + 0.00138054 prot_P62109 [chloroplast] + 0.00172321 prot_P62113 [chloroplast] -> O2, oxygen [chloroplast] + 4 H+, proton [thylakoidLumen] + 2 Plastoquinol-9 [chloroplast]. photosystem II (EC 1.10.3.9), encoded by ATSah_0_CG10660 and ATSah_0_CG10890 and ATSah_0_CG10980 and ATSah_0_CG11420 and ATSah_0_1G15510 and ATSah_0_1G42560 and ATSah_0_1G60130 and ATSah_0_1G70900 and ATSah_0_2G15380 and ATSah_0_2G30860 and ATSah_0_3G30240 and ATSah_0_4G14820 and ATSah_0_5G64760 and AtCg00070 and AtCg00080 and AtCg00220 and AtCg00270 and AtCg00300 and AtCg00550 and AtCg00560 and AtCg00570 and AtCg00580 and AtCg00690 and AtCg00700.